Saccharomyces cerevisiae-M-839.6428285154686 (SandraCastilloPriego/CarveFungi): Nicotinate and nicotinamide metabolism
Organism: Saccharomyces cerevisiae
14 reactions and 12 genes.
The model file names no subsystems; reactions are grouped by the subsystem or pathway that their identifiers have in BiGG, VMH, KEGG or MetaCyc, so a group may be only a fragment of its pathway.

1. N-Ribosylnicotinamide:orthophosphate ribosyltransferase (2.4.2.1)
   phosphate + N-ribosylnicotinamide ⇌ H+ + nicotinamide + alpha-D-ribose 1-phosphate(2-)  (cytosol)
   Genes: NP_013310.1
   KEGG R02294

2. Nicotinamide amidohydrolase (3.5.1.19)
   H2O + nicotinamide → ammonium + nicotinate  (cytosol)
   Genes: NP_011478.3
   KEGG R01268

3. Nicotinate D-ribonucleoside:orthophosphate ribosyltransferase (2.4.2.1)
   H+ + nicotinate + alpha-D-ribose 1-phosphate(2-) ⇌ D-ribosylnicotinate + phosphate  (cytosol)
   Genes: NP_013310.1
   KEGG R02295

4. ATP:D-ribosylnicotinate 5-phosphotransferase (2.7.1.173)
   ATP(4-) + D-ribosylnicotinate → ADP(3-) + H+ + nicotinate D-ribonucleotide(2-)  (cytosol)
   Genes: NP_014270.1
   KEGG R03347

5. Nicotinate-nucleotide:pyrophosphate phosphoribosyltransferase (carboxylating), EC 2.4.2.19
   nicotinate D-ribonucleotide(2-) + diphosphate(3-) + CO2 ⇌ quinolinate(2-) + 5-O-phosphonato-alpha-D-ribofuranosyl diphosphate(5-) + 2 H+  (cytosol)
   Genes: NP_602317.3
   KEGG R03348

6. 5-phospho-D-ribose 1-diphosphate:nicotinate ligase (ADP. diphosphate-forming) (6.3.4.21)
   ATP(4-) + H2O + nicotinate + 5-O-phosphonato-alpha-D-ribofuranosyl diphosphate(5-) → ADP(3-) + nicotinate D-ribonucleotide(2-) + phosphate + diphosphate(3-)  (cytosol)
   Genes: NP_014852.1
   KEGG R01724

7. ATP:nicotinamide-nucleotide adenylyltransferase (2.7.7.1|2.7.7.18)
   ATP(4-) + H+ + nicotinate D-ribonucleotide(2-) → deamido-NAD(2-) + diphosphate(3-)  (cytosol)
   Genes: NP_011524.1 or NP_013432.1
   KEGG R03005

8. Deamido-NAD+:L-glutamine amido-ligase (AMP-forming) (6.3.5.1)
   ATP(4-) + deamido-NAD(2-) + L-glutamine zwitterion + H2O → AMP(2-) + L-glutamate + H+ + NAD(1-) + diphosphate(3-)  (cytosol)
   Genes: NP_011941.1
   KEGG R00257

9. ATP:NAD+ 2'-phosphotransferase (2.7.1.23)
   ATP(4-) + NAD(1-) → ADP(3-) + H+ + NADP(3-)  (cytosol)
   Genes: NP_012583.1 or NP_010873.1
   KEGG R00104

10. NAD+ phosphohydrolase (3.6.1.9|3.6.1.22)
   H2O + NAD(1-) → AMP(2-) + 2 H+ + NMN(-)  (cytosol)
   Genes: NP_011448.3
   KEGG R00103

11. ATP:nicotinamide-nucleotide adenylyltransferase (2.7.7.1|2.7.7.18)
   ATP(4-) + H+ + NMN(-) → NAD(1-) + diphosphate(3-)  (cytosol)
   Genes: NP_011524.1 or NP_013432.1
   KEGG R00137

12. nicotinate D-ribonucleoside ribohydrolase (3.2.2.3)
   H2O + D-ribosylnicotinate ⇌ H+ + nicotinate + D-ribose  (cytosol)
   Genes: NP_010688.4
   KEGG R10046

13. ATP:N-ribosylnicotinamide 5'-phosphotransferase (2.7.1.22)
   ATP(4-) + N-ribosylnicotinamide → ADP(3-) + H+ + NMN(-)  (cytosol)
   Genes: NP_014270.1
   KEGG R02324

14. ATP:nicotinamide-nucleotide adenylyltransferase (2.7.7.1|2.7.7.18)
   ATP(4-) + H+ + NMN(-) → NAD(1-) + diphosphate(3-)  (nucleus)
   Genes: NP_011524.1 or NP_013432.1
   KEGG R00137